bigg_example (MGXlab/DNNGIOR): Transport, Outer Membrane Porin
Organism: Helicobacter pylori UM084
26 reactions and 2 genes.
The model file names no subsystems; reactions are grouped by the subsystem or pathway that their identifiers have in BiGG, VMH, KEGG or MetaCyc, so a group may be only a fragment of its pathway.

- Butyrate (n-C4:0) [extracellular space] <-> Butyrate (n-C4:0) [periplasm]. Butyrate transport via diffusion (extracellular to periplasm), encoded by fig_1355530_3_peg_876_N203_08015.
- Calcium [extracellular space] <-> Calcium [periplasm]. Calcium (Ca+2) transport via diffusion (extracellular to periplasm) (EC 3.6.3.8), encoded by fig_1355530_3_peg_876_N203_08015.
- Cadmium [extracellular space] <-> Cadmium [periplasm]. Cadmium (Cd+2) transport via diffusion (extracellular to periplasm), encoded by fig_1355530_3_peg_876_N203_08015.
- Chloride [extracellular space] <-> Chloride [periplasm]. Chloride (Cl-1) transport via diffusion (extracellular to periplasm), encoded by fig_1355530_3_peg_876_N203_08015.
- CO2 [extracellular space] <-> CO2 [periplasm]. CO2 transport via diffusion (extracellular to periplasm), encoded by fig_1355530_3_peg_876_N203_08015 (can also be spontaneous).
- Co2+ [extracellular space] <-> Co2+ [periplasm]. Cobalt (Co+2) transport via diffusion (extracellular to periplasm), encoded by fig_1355530_3_peg_876_N203_08015.
- Copper [extracellular space] <-> Copper [periplasm]. Copper (Cu+2) transport via diffusion (extracellular to periplasm), encoded by fig_1355530_3_peg_876_N203_08015.
- Fe2+ [extracellular space] <-> Fe2+ [periplasm]. Iron (II) transport via diffusion (extracellular to periplasm), encoded by fig_1355530_3_peg_758_N203_07385 or fig_1355530_3_peg_876_N203_08015.
- Glycerol [extracellular space] <-> Glycerol [periplasm]. Glycerol transport via diffusion (extracellular to periplasm), encoded by fig_1355530_3_peg_876_N203_08015.
- Hydrogen [extracellular space] <-> Hydrogen [periplasm]. Hydrogen transport via diffusion (extracellular to periplasm), encoded by fig_1355530_3_peg_876_N203_08015.
- Hypoxanthine [extracellular space] <-> Hypoxanthine [periplasm]. Hypoxanthine transport via diffusion (extracellular to periplasm), encoded by fig_1355530_3_peg_876_N203_08015.
- H+ [extracellular space] <-> H+ [periplasm]. Proton transport via diffusion (extracellular to periplasm), encoded by fig_1355530_3_peg_876_N203_08015.
- Potassium [extracellular space] <-> Potassium [periplasm]. Potassium transport via diffusion (extracellular to periplasm), encoded by fig_1355530_3_peg_876_N203_08015.
- L-Leucine [extracellular space] <-> L-Leucine [periplasm]. L-leucine transport via diffusion (extracellular to periplasm), encoded by fig_1355530_3_peg_876_N203_08015.
- L-Lysine [extracellular space] <-> L-Lysine [periplasm]. L-lysine transport via diffusion (extracellular to periplasm), encoded by fig_1355530_3_peg_876_N203_08015.
- Methanol [extracellular space] <-> Methanol [periplasm]. Methanol transport via diffusion (extracellular to periplasm), encoded by fig_1355530_3_peg_876_N203_08015 (can also be spontaneous).
- Magnesium [extracellular space] <-> Magnesium [periplasm]. Magnesium (Mg+2) transport via diffusion (extracellular to periplasm), encoded by fig_1355530_3_peg_876_N203_08015.
- Molybdate [extracellular space] <-> Molybdate [periplasm]. Molybdate transport via diffusion (extracellular to periplasm), encoded by fig_1355530_3_peg_876_N203_08015.
- Nickel [extracellular space] <-> Nickel [periplasm]. Nickel transport via diffusion (extracellular to periplasm), encoded by fig_1355530_3_peg_876_N203_08015.
- Nitrite [extracellular space] <-> Nitrite [periplasm]. Nitrite transport via diffusion (extracellular to periplasm), encoded by fig_1355530_3_peg_876_N203_08015.
- Nitrate [extracellular space] <-> Nitrate [periplasm]. Nitrate transport via diffusion (extracellular to periplasm), encoded by fig_1355530_3_peg_876_N203_08015.
- O2 [extracellular space] <-> O2 [periplasm]. Oxygen transport via diffusion (extracellular to periplasm), spontaneous (no gene).
- Phosphate [extracellular space] <-> Phosphate [periplasm]. Phosphate transport via diffusion (extracellular to periplasm), encoded by fig_1355530_3_peg_876_N203_08015.
- Propionate (n-C3:0) [extracellular space] <-> Propionate (n-C3:0) [periplasm]. Propionate transport via diffusion, encoded by fig_1355530_3_peg_876_N203_08015.
- Sulfite [extracellular space] <-> Sulfite [periplasm]. Sulfite transport via diffusion (extracellular to periplasm), encoded by fig_1355530_3_peg_876_N203_08015.
- Thiosulfate [extracellular space] <-> Thiosulfate [periplasm]. Thiosulfate transport via diffusion (extracellular to periplasm), encoded by fig_1355530_3_peg_876_N203_08015.